Degradation of aromatic compounds - Sphingomonas lacunae
KEGG pathway slan01220
Organism: Sphingomonas lacunae (Prokaryotes > Bacteria > Alphaproteobacteria > Sphingomonas)
Projected from a reference pathway through KEGG orthologs, so not all of it need apply to this organism.
Class: Pathway map

Trans-cinnamate degradation, trans-cinnamate => acetyl-CoA (module M00545, partly present):
Step 1: trans-Cinnamate => cis-3-(3-Carboxyethenyl)-3,5-cyclohexadiene-1,2-diol. trans-Cinnamate + Oxygen + NADH + H+ <=> cis-3-(3-Carboxyethenyl)-3,5-cyclohexadiene-1,2-diol + NAD+ (R06783, EC 1.14.12.19). Catalysed by 3-phenylpropionate/trans-cinnamate dioxygenase ferredoxin reductase component: GV829_12450.
Step 2: cis-3-(3-Carboxyethenyl)-3,5-cyclohexadiene-1,2-diol => trans-2,3-Dihydroxycinnamate. Reaction R06785. No gene is listed for this step.
Step 3: From the substrate of step 1: trans-Cinnamate => trans-3-Hydroxycinnamate. Reaction R06781. No gene is listed for this step.
Step 4: trans-3-Hydroxycinnamate => trans-2,3-Dihydroxycinnamate. trans-3-Hydroxycinnamate + Oxygen + NADH + H+ <=> trans-2,3-Dihydroxycinnamate + H2O + NAD+ (R06787, EC 1.14.13.127). Catalysed by 3-(3-hydroxy-phenyl)propionate hydroxylase: GV829_03705, GV829_09205.
Step 5: trans-2,3-Dihydroxycinnamate => 2-Hydroxy-6-ketononatrienedioate. Reaction R06788. No gene is listed for this step.
Step 6: 2-Hydroxy-6-ketononatrienedioate => 2-Hydroxy-2,4-pentadienoate. Reaction R06789. No gene is listed for this step.
Step 7: 2-Hydroxy-2,4-pentadienoate => 4-Hydroxy-2-oxopentanoate. 2-Hydroxy-2,4-pentadienoate + H2O <=> 4-Hydroxy-2-oxopentanoate (R02601, EC 4.2.1.80). Catalysed by 2-keto-4-pentenoate hydratase: GV829_00245; 2-oxopent-4-enoate/cis-2-oxohex-4-enoate hydratase: GV829_01855.
Step 8: 4-Hydroxy-2-oxopentanoate => Acetaldehyde. Acetaldehyde + Pyruvate <=> 4-Hydroxy-2-oxopentanoate (R00750, EC 4.1.3.39). Catalysed by 4-hydroxy 2-oxovalerate aldolase: dmpG (GV829_01845).
Step 9: Acetaldehyde => Acetyl-CoA. Acetaldehyde + CoA + NAD+ <=> Acetyl-CoA + NADH + H+ (R00228, EC 1.2.1.10). Catalysed by acetaldehyde dehydrogenase: GV829_01850.

Further reactions:
- 2-Hydroxy-cis-hex-2,4-dienoate => 4-Hydroxy-2-oxohexanoic acid. 2-Hydroxy-cis-hex-2,4-dienoate + H2O <=> 4-Hydroxy-2-oxohexanoic acid (R05864, EC 4.2.1.132). Catalysed by 2-oxopent-4-enoate/cis-2-oxohex-4-enoate hydratase: GV829_01855.
- 4-Methylbenzyl alcohol => p-Tolualdehyde. 4-Methylbenzyl alcohol + NAD+ <=> p-Tolualdehyde + NADH + H+ (R05282, EC 1.1.1.90). Catalysed by aryl-alcohol dehydrogenase: GV829_07030.
- 2-Methylbenzyl alcohol => 2-Methylbenzaldehyde. 2-Methylbenzyl alcohol + NAD+ <=> 2-Methylbenzaldehyde + NADH + H+ (R05348, EC 1.1.1.90). Catalysed by aryl-alcohol dehydrogenase: GV829_07030.
- 3-Methylbenzyl alcohol => 3-Methylbenzaldehyde. 3-Methylbenzyl alcohol + NAD+ <=> 3-Methylbenzaldehyde + NADH + H+ (R05347, EC 1.1.1.90). Catalysed by aryl-alcohol dehydrogenase: GV829_07030.
- Benzyl alcohol => Benzaldehyde. Benzyl alcohol + NAD+ <=> Benzaldehyde + NADH + H+ (R01763, EC 1.1.1.90). Catalysed by aryl-alcohol dehydrogenase: GV829_07030.
- 2-Hydroxycyclohexane-1-carbonyl-CoA => 2-Oxocyclohexane-1-carbonyl-CoA. 2-Hydroxycyclohexane-1-carbonyl-CoA + NAD+ <=> 2-Oxocyclohexane-1-carbonyl-CoA + NADH + H+ (R05582, EC 1.1.1.-). Catalysed by 2-hydroxycyclohexanecarboxyl-CoA dehydrogenase: GV829_06105.
- 2-Carboxy-2,5-dihydro-5-oxofuran-2-acetate => 2-Oxo-2,3-dihydrofuran-5-acetate. 2-Carboxy-2,5-dihydro-5-oxofuran-2-acetate <=> 2-Oxo-2,3-dihydrofuran-5-acetate + CO2 (R03470, EC 4.1.1.44). Catalysed by 4-carboxymuconolactone decarboxylase: GV829_07970.
- epsilon-Caprolactone => 6-Hydroxyhexanoic acid. epsilon-Caprolactone + H2O <=> 6-Hydroxyhexanoic acid (R03751, EC 3.1.1.17, 3.1.1.83). Catalysed by gluconolactonase: GV829_05720; epsilon-lactone hydrolase: GV829_05235.
- 3,4-Dihydroxy-9,10-secoandrosta-1,3,5(10)-triene-9,17-dione => 3-Hydroxy-5,9,17-trioxo-4,5:9,10-disecoandrosta-1(10),2-dien-4-oate. 3,4-Dihydroxy-9,10-secoandrosta-1,3,5(10)-triene-9,17-dione + Oxygen <=> 3-Hydroxy-5,9,17-trioxo-4,5:9,10-disecoandrosta-1(10),2-dien-4-oate (R04597, EC 1.13.11.25). Catalysed by 3,4-dihydroxy-9,10-secoandrosta-1,3,5(10)-triene-9,17-dione 4,5-dioxygenase: GV829_01880.
- 3-Hydroxy-5,9,17-trioxo-4,5:9,10-disecoandrosta-1(10),2-dien-4-oate => 3-[(3aS,4S,7aS)-7a-Methyl-1,5-dioxo-octahydro-1H-inden-4-yl]propanoate. 3-Hydroxy-5,9,17-trioxo-4,5:9,10-disecoandrosta-1(10),2-dien-4-oate + H2O <=> 3-[(3aS,4S,7aS)-7a-Methyl-1,5-dioxo-octahydro-1H-inden-4-yl]propanoate + (2Z,4Z)-2-Hydroxyhexa-2,4-dienoate (R09883, EC 3.7.1.17). Catalysed by 4,5:9,10-diseco-3-hydroxy-5,9,17-trioxoandrosta-1(10),2-diene-4-oate hydrolase: GV829_01865.
- (4R,7R)-4-Isopropenyl-7-methyl-2-oxo-oxepanone => (3R)-6-Hydroxy-3-isopropenyl-heptanoate. (4R,7R)-4-Isopropenyl-7-methyl-2-oxo-oxepanone + H2O <=> (3R)-6-Hydroxy-3-isopropenyl-heptanoate (R06390, EC 3.1.1.83). Catalysed by epsilon-lactone hydrolase: GV829_05235.
- 3-(3-Hydroxyphenyl)propanoic acid => 3-(2,3-Dihydroxyphenyl)propanoate. 3-(3-Hydroxyphenyl)propanoic acid + Oxygen + NADH + H+ <=> 3-(2,3-Dihydroxyphenyl)propanoate + H2O + NAD+ (R06786, EC 1.14.13.127). Catalysed by 3-(3-hydroxy-phenyl)propionate hydroxylase: GV829_03705, GV829_09205.
- Phenylpropanoate => cis-3-(Carboxy-ethyl)-3,5-cyclo-hexadiene-1,2-diol. Phenylpropanoate + Oxygen + NADH + H+ <=> cis-3-(Carboxy-ethyl)-3,5-cyclo-hexadiene-1,2-diol + NAD+ (R06782, EC 1.14.12.19). Catalysed by 3-phenylpropionate/trans-cinnamate dioxygenase ferredoxin reductase component: GV829_12450.
- 1-Hydroxymethylnaphthalene => 1-Naphthaldehyde. 1-Hydroxymethylnaphthalene + NAD+ <=> 1-Naphthaldehyde + NADH + H+ (R06917, EC 1.1.1.1). Catalysed by S-(hydroxymethyl)glutathione dehydrogenase / alcohol dehydrogenase: GV829_03760, GV829_12500.
- (2-Naphthyl)methanol => 2-Naphthaldehyde. (2-Naphthyl)methanol + NAD+ <=> 2-Naphthaldehyde + NADH + H+ (R06927, EC 1.1.1.1). Catalysed by S-(hydroxymethyl)glutathione dehydrogenase / alcohol dehydrogenase: GV829_03760, GV829_12500.
